One subsystem of 504.11 (emmamglass/PATHGENN), a genome-scale metabolic model of Kingella kingae: 8 reactions and 15 genes.
The model file names no subsystems; reactions are grouped by the subsystem or pathway that their identifiers have in BiGG, VMH, KEGG or MetaCyc, so a group may be only a fragment of its pathway.
Identifiers like npu:Npun_R3683 are KEGG genes, often of other species, which seem to stand in for this genome's matching genes.

- Caffeoyl-CoA + S-Adenosyl-L-methionine <=> Feruloyl-CoA + S-Adenosyl-homocysteine + H+ in the cytosol. Caffeoyl-CoA O-methyltransferase (EC 2.1.1.104), encoded by npu:Npun_R3683.
- L-Glutamate + Phenylpyruvate <=> 2-Oxoglutarate + L-Phenylalanine in the cytosol. Phenylalanine Transaminase (EC 2.6.1.1, 2.6.1.5, 2.6.1.57), encoded by kki:KKKWG1_0120 or pmut:DPM13_18890 or kki:KKKWG1_1220 or kki:KKKWG1_0453.
- 2-Phenylacetamide + H2O + H+ <=> PACT + NH3 in the cytosol. 2-phenylacetamide amidohydrolase (EC 3.5.1.4), encoded by lagg:B0E33_10030 or vei:Veis_0353.
- ATP + CoA + PACT => PPi + AMP + 2 H+ + Phenylacetyl-CoA in the cytosol. Phenylacetate-Coa Ligase (EC 6.2.1.30), encoded by ccro:CMC5_069660 or dwd:DSCW_47150.
- Phenylacetyl-CoA + NADPH + O2 + H+ => 2-(1,2-Epoxy-1,2-dihydrophenyl)acetyl-CoA + H2O + NADP in the cytosol. Phenylacetyl-Coa:Oxygen Oxidoreductase (1,2-Epoxidizing) (EC 1.14.13.149), encoded by pcz:PCL1606_12460 or rpj:N234_19710.
- H2O + Phenylacetyl-CoA => 2-phenylacetate + CoA + H+ in the cytosol. R09840 (EC 3.1.2.-), encoded by koc:AB185_21660.
- (3S)-3-Hydroxyadipyl-CoA <=> 5-Carboxy-2-pentenoyl-CoA + H2O in the cytosol. 2,3-Dehydroadipyl-Coa Hydratase (EC 4.2.1.17), encoded by dex:HWD60_13890.
- O2 + Phenylpyruvate => 2-Hydroxyphenylacetate + CO2 in the cytosol. Phenylpyruvate Dioxygenase (EC 1.13.11.27), encoded by aqs:DKK66_18615 or hyf:DTO96_100901.

Genes: npu:Npun_R3683, kki:KKKWG1_0120, pmut:DPM13_18890, kki:KKKWG1_1220, kki:KKKWG1_0453, lagg:B0E33_10030, vei:Veis_0353, dex:HWD60_13890, pcz:PCL1606_12460, rpj:N234_19710, aqs:DKK66_18615, hyf:DTO96_100901, ccro:CMC5_069660, dwd:DSCW_47150, koc:AB185_21660

Subsystem: Phenylalanine metabolism